Path2Models BMID000000141296: Nitrogen metabolism
Organism: Pyrococcus abyssi (strain GE5 / Orsay)
7 reactions and 8 genes.
The model assigns no subsystems; reactions are grouped by the KEGG pathway of their KEGG reaction, so a group may be only a fragment of its pathway. Arrows are two-way because the pipeline did not curate directions.

reaction | equation | compartment | EC | gene rule | PMID
MNXR32767_i: L-Glutamate:ammonia ligase (ADP-forming) | H(+) + L-glutamine zwitterion + ADP + phosphate <-> NH4(+) + ATP + L-glutamate | intracellular | 6.3.1.2 | PAB1292 | -
MNXR31609_i: L-Glutamate:NADP+ oxidoreductase (transaminating) | H(+) + 2-oxoglutarate + L-glutamine zwitterion + NADPH <-> NADP(+) + 2 L-glutamate | intracellular | 1.4.1.13 | PAB1214 or PAB1738 or PAB0391 or PAB1523 or PAB0750 or PAB1605 | -
MNXR31608_i: L-glutamate:NAD+ oxidoreductase (transaminating) | H(+) + NADH(2-) + 2-oxoglutarate + L-glutamine zwitterion <-> NAD(+) + 2 L-glutamate | intracellular | 1.4.1.14 | PAB1214 or PAB1738 or PAB0391 or PAB1523 or PAB0750 or PAB1605 | -
MNXR32818_i: L-glutamate:NAD+ oxidoreductase (deaminating) | H2O + NAD(+) + L-glutamate <-> H(+) + NADH(2-) + NH4(+) + 2-oxoglutarate | intracellular | 1.4.1.2, 1.4.1.3, 1.4.1.4 | PAB0391 or PAB1214 or PAB1523 or PAB1738 | -
MNXR33333_i: L-Glutamate:NADP+ oxidoreductase (deaminating) | H2O + NADP(+) + L-glutamate <-> H(+) + NH4(+) + 2-oxoglutarate + NADPH | intracellular | 1.4.1.13, 1.4.1.2, 1.4.1.3, 1.4.1.4 | PAB0391 or PAB1214 or PAB1523 or PAB1738 | -
MNXR6370_i: Carbon-dioxide:ammonia ligase (ADP-forming,carbamate-phosphorylating) | 3 H(+) + carbamoyl phosphate(2-) + 2 ADP + phosphate <-> CO(2) + NH4(+) + H2O + 2 ATP | intracellular | 6.3.4.16 | PAB0593 | -
MNXR5992_i: ATP:carbamate phosphotransferase | ATP + carbamate <-> carbamoyl phosphate(2-) + ADP | intracellular | 2.7.2.2, 6.3.4.16 | PAB0593 | -